One subsystem of SRR9205699.asm1 (Gibbons-Lab/2021_microbiome_course_data), a genome-scale metabolic model of an organism or community that the file does not name: 5 reactions and 2 genes.
The model file names no subsystems; reactions are grouped by the subsystem or pathway that their identifiers have in BiGG, VMH, KEGG or MetaCyc, so a group may be only a fragment of its pathway.

reaction | equation | compartment | EC | gene rule | PMID
Benzoate CoA ligase | ATP + Benzoate + Coenzyme A + 4 H+ => AMP + Benzoyl-CoA + Diphosphate | cytosol | 6.2.1.25 | k141_1_140 | -
Benzoylsuccinyl-CoA thiolase | Coenzyme A + 4 H+ + O-Succinylbenzoyl-CoA <=> Benzoyl-CoA + Succinyl-CoA | cytosol | - | - | -
Succinyl:benzoate CoA transferase | Benzoate + 4 H+ + Succinyl-CoA <=> Benzoyl-CoA + Succinate | cytosol | - | k141_38_4 | -
Succinyl:4-hydroxybenzoate CoA transferase | 4-Hydroxybenzoate + Succinyl-CoA <=> 4 hydroxybenoyl CoA + Succinate | cytosol | - | k141_38_4 | -
4-hydroxybenzoate--coenzyme A ligase | 4-Hydroxybenzoate + ATP + Coenzyme A => 4 hydroxybenoyl CoA + AMP + Diphosphate | cytosol | 6.2.1.27 | k141_1_140 | -

Genes: k141_1_140, k141_38_4

Subsystem: Aromatic Compound degradation